Valine, leucine and isoleucine degradation in an organism or community that the file does not name
Subsystem of bin10.mdl (vicru93/Community-scale-metabolic-modelling-in-AD), a genome-scale metabolic model of an organism or community that the file does not name. It holds 5 reactions.
The model file names no subsystems; reactions are grouped by the subsystem or pathway that their identifiers have in BiGG, VMH, KEGG or MetaCyc, so a group may be only a fragment of its pathway.

1. L-Valine:NAD+ oxidoreductase(deaminating), EC 1.4.1.23, 1.4.1.9, 1.4.1.-
   NADH + NH3 + H+ + 3-Methyl-2-oxobutanoate -> H2O + NAD + L-Valine  (cytosol)

2. L-leucine:NAD+ oxidoreductase(deaminating), EC 1.4.1.9
   NADH + NH3 + H+ + 4MOP -> H2O + NAD + L-Leucine  (cytosol)

3. acetyl-CoA:propanoyl-CoA 2-C-acetyltransferase, EC 2.3.1.9, 2.3.1.16
   Acetyl-CoA + Propionyl-CoA -> CoA + 2-Methylacetoacetyl-CoA  (cytosol)

4. (2S,3S)-3-hydroxy-2-methylbutanoyl-CoA:NAD+ oxidoreductase, EC 1.1.1.35, 1.1.1.178
   2-Methylacetoacetyl-CoA + NADH + H+ -> 2-methyl-3-hydroxy-butyryl-CoA + NAD  (cytosol)

5. (2S,3S)-3-Hydroxy-2-methylbutanoyl-CoA hydro-liase, EC 4.2.1.17
   2-methyl-3-hydroxy-butyryl-CoA -> Tiglyl-CoA + H2O  (cytosol)